# Polycyclic aromatic hydrocarbon degradation - Pseudonocardia sp. DSM 110487
KEGG pathway psds00624
Organism: Pseudonocardia sp. DSM 110487 (Prokaryotes > Bacteria > Actinomycetota > Pseudonocardia)
Projected from a reference pathway through KEGG orthologs, so not all of it need apply to this organism.
Only part of this genome's gene assignments is listed here.
Class: Metabolism > Xenobiotics biodegradation and metabolism

[Reactions]
  Phthalate => cis-4,5-Dihydroxycyclohexa-1(6),2-diene-1,2-dicarboxylate. Phthalate + Oxygen + NADH + H+ <=> cis-4,5-Dihydroxycyclohexa-1(6),2-diene-1,2-dicarboxylate + NAD+ (R03630, EC 1.14.12.7). Catalysed by phthalate 4,5-dioxygenase: K1T35_19965, K1T35_28420.
  4,5-Dihydroxyphthalate => 3,4-Dihydroxybenzoate. 4,5-Dihydroxyphthalate <=> 3,4-Dihydroxybenzoate + CO2 (R01635, EC 4.1.1.55). Catalysed by 4,5-dihydroxyphthalate decarboxylase: K1T35_28380.
  3,4-Dihydroxybenzoate => 3-Carboxy-cis,cis-muconate. 3,4-Dihydroxybenzoate + Oxygen <=> 3-Carboxy-cis,cis-muconate (R01631, EC 1.13.11.3). Catalysed by protocatechuate 3,4-dioxygenase, alpha subunit: pcaG (K1T35_08235); protocatechuate 3,4-dioxygenase, beta subunit: pcaH (K1T35_08230).
  4-Hydroxyphthalate => 3-Hydroxybenzoate. 4-Hydroxyphthalate <=> 3-Hydroxybenzoate + CO2 (R05375, EC 4.1.1.55). Catalysed by 4,5-dihydroxyphthalate decarboxylase: K1T35_28380.
